A KEGG organism pathway
Organism: Mannheimia haemolytica D174 (Prokaryotes > Bacteria > other Gammaproteobacteria > Mannheimia)
Projected from a reference pathway through KEGG orthologs, so not all of it need apply to this organism.

## Reaction sequence 1
(1) Malonyl-[acyl-carrier protein] => Malonyl-[acp] methyl ester. S-Adenosyl-L-methionine + Malonyl-[acyl-carrier protein] <=> S-Adenosyl-L-homocysteine + Malonyl-[acp] methyl ester (R09543, EC 2.1.1.197). Catalysed by malonyl-CoA O-methyltransferase: J451_12680.
(2) Malonyl-[acp] methyl ester => 3-Ketoglutaryl-[acp] methyl ester. Malonyl-[acp] methyl ester + Malonyl-[acyl-carrier protein] <=> 3-Ketoglutaryl-[acp] methyl ester + CO2 + Acyl-carrier protein (R10115, EC 2.3.1.179, 2.3.1.41). Catalysed by 3-oxoacyl-[acyl-carrier-protein] synthase I: J451_04865; 3-oxoacyl-[acyl-carrier-protein] synthase II: J451_07140.
(3) 3-Ketoglutaryl-[acp] methyl ester => 3-Hydroxyglutaryl-[acp] methyl ester. 3-Ketoglutaryl-[acp] methyl ester + NADPH + H+ <=> 3-Hydroxyglutaryl-[acp] methyl ester + NADP+ (R10116, EC 1.1.1.100). Catalysed by 3-oxoacyl-[acyl-carrier protein] reductase: fabG (J451_06495), fabG (J451_07145).
(4) 3-Hydroxyglutaryl-[acp] methyl ester => Enoylglutaryl-[acp] methyl ester. 3-Hydroxyglutaryl-[acp] methyl ester <=> Enoylglutaryl-[acp] methyl ester + H2O (R10117, EC 4.2.1.59). Catalysed by 3-hydroxyacyl-[acyl-carrier-protein] dehydratase: J451_13285.
(5) Enoylglutaryl-[acp] methyl ester => Glutaryl-[acp] methyl ester. Enoylglutaryl-[acp] methyl ester + NADPH + H+ <=> Glutaryl-[acp] methyl ester + NADP+ (R10118, EC 1.3.1.10). Catalysed by enoyl-[acyl-carrier protein] reductase I: J451_01430.
(6) Glutaryl-[acp] methyl ester => 3-Ketopimeloyl-[acp] methyl ester. Glutaryl-[acp] methyl ester + Malonyl-[acyl-carrier protein] <=> 3-Ketopimeloyl-[acp] methyl ester + CO2 + Acyl-carrier protein (R10119, EC 2.3.1.179, 2.3.1.41). Catalysed by 3-oxoacyl-[acyl-carrier-protein] synthase I: J451_04865; 3-oxoacyl-[acyl-carrier-protein] synthase II: J451_07140.
(7) 3-Ketopimeloyl-[acp] methyl ester => 3-Hydroxypimeloyl-[acp] methyl ester. 3-Ketopimeloyl-[acp] methyl ester + NADPH + H+ <=> 3-Hydroxypimeloyl-[acp] methyl ester + NADP+ (R10120, EC 1.1.1.100). Catalysed by 3-oxoacyl-[acyl-carrier protein] reductase: fabG.
(8) 3-Hydroxypimeloyl-[acp] methyl ester => Enoylpimeloyl-[acp] methyl ester. 3-Hydroxypimeloyl-[acp] methyl ester <=> Enoylpimeloyl-[acp] methyl ester + H2O (R10121, EC 4.2.1.59). Catalysed by 3-hydroxyacyl-[acyl-carrier-protein] dehydratase: J451_13285.
(9) Enoylpimeloyl-[acp] methyl ester => Pimeloyl-[acyl-carrier protein] methyl ester. Enoylpimeloyl-[acp] methyl ester + NADPH + H+ <=> Pimeloyl-[acyl-carrier protein] methyl ester + NADP+ (R10122, EC 1.3.1.10). Catalysed by enoyl-[acyl-carrier protein] reductase I: J451_01430.
(10) Pimeloyl-[acyl-carrier protein] methyl ester => Pimeloyl-[acyl-carrier protein]. Pimeloyl-[acyl-carrier protein] methyl ester + H2O <=> Pimeloyl-[acyl-carrier protein] + Methanol (R09725, EC 3.1.1.85). Catalysed by pimeloyl-[acyl-carrier protein] methyl ester esterase: J451_12685.

## Reaction sequence 2
(1) Pimeloyl-[acyl-carrier protein] => 8-Amino-7-oxononanoate. Pimeloyl-[acyl-carrier protein] + L-Alanine <=> 8-Amino-7-oxononanoate + Acyl-carrier protein + CO2 (R10124, EC 2.3.1.47). Catalysed by 8-amino-7-oxononanoate synthase: J451_12690.
(2) New starting compound: Pimeloyl-CoA => 8-Amino-7-oxononanoate. Pimeloyl-CoA + L-Alanine <=> 8-Amino-7-oxononanoate + CoA + CO2 (R03210, EC 2.3.1.47). Catalysed by 8-amino-7-oxononanoate synthase: J451_12690.
(3) 8-Amino-7-oxononanoate => 7,8-Diaminononanoate. S-Adenosyl-L-methionine + 8-Amino-7-oxononanoate <=> S-Adenosyl-4-methylthio-2-oxobutanoate + 7,8-Diaminononanoate (R03231, EC 2.6.1.62). Catalysed by adenosylmethionine---8-amino-7-oxononanoate aminotransferase: J451_12695.
(4) 7,8-Diaminononanoate => Dethiobiotin. ATP + 7,8-Diaminononanoate + CO2 <=> ADP + Orthophosphate + Dethiobiotin (R03182, EC 6.3.3.3). Catalysed by dethiobiotin synthetase: J451_02170, J451_12675.
(5) Dethiobiotin => Biotin. Dethiobiotin + Sulfur donor + 2 S-Adenosyl-L-methionine + 2 e- + 2 H+ <=> Biotin + 2 L-Methionine + 2 5'-Deoxyadenosine (R01078, EC 2.8.1.6). Catalysed by biotin synthase: J451_13325.

## Further reactions
  8-Amino-7-(carboxyamino)nonanoate => Dethiobiotin. 8-Amino-7-(carboxyamino)nonanoate + ATP <=> Dethiobiotin + ADP + Orthophosphate (R12934, EC 6.3.3.3). Catalysed by dethiobiotin synthetase: J451_02170, J451_12675.
  Biotin => Biotinyl-5'-AMP. ATP + Biotin <=> Diphosphate + Biotinyl-5'-AMP (R01074, EC 6.3.4.15). Catalysed by BirA family transcriptional regulator, biotin operon repressor / biotin---[acetyl-CoA-carboxylase] ligase: J451_09695.
  Biotinyl-5'-AMP => Holo-[carboxylase]. Biotinyl-5'-AMP + Apo-[carboxylase] <=> AMP + Holo-[carboxylase] (R05145, EC 6.3.4.15). Catalysed by BirA family transcriptional regulator, biotin operon repressor / biotin---[acetyl-CoA-carboxylase] ligase: J451_09695.

This pathway is Biotin metabolism - Mannheimia haemolytica D174.
KEGG pathway mhao00780
Class: Metabolism > Metabolism of cofactors and vitamins

## Modules complete in this genome
  Biotin biosynthesis, pimeloyl-ACP/CoA => biotin (M00123)
  Pimeloyl-ACP biosynthesis, BioC-BioH pathway, malonyl-ACP => pimeloyl-ACP (M00572)
